SRR22360839_bin.3 (ParkinsonLab/Chicken_microbiome): pyruvate fermentation to isobutanol (engineered)
Organism: an organism or community that the file does not name
5 reactions and 2 genes.

reaction | equation | compartment | EC | gene rule | PMID
Glycerol:NAD+ oxidoreductase | NAD + Glycerol ⇌ H+ + NADH + D-Glyceraldehyde | cytosol | 1.1.1.21, 1.1.1.139 | k141_9767_877_62 | -
2,3-Dihydroxy-3-methylbutanoate hydro-lyase | 2,3-Dihydroxy-isovalerate → H2O + 3-Methyl-2-oxobutanoate | cytosol | 4.2.1.9 | k141_51494_275_1129 | -
(R)-2,3-Dihydroxy-3-methylpentanoate hydro-lyase | 2,3-Dihydroxy-3-methylvalerate → H2O + 3MOP | cytosol | 4.2.1.9 | k141_51494_275_1129 | -
dihydroxy-acid dehydratase (2,3-dihydroxy-3-methylpentanoate) | 2,3-Dihydroxy-3-methylvalerate → H2O + (R)-2-Oxo-3-methylpentanoate | cytosol | 4.2.1.9 | k141_51494_275_1129 | -
(R)-2,3-Dihydroxy-3-methylbutanoate hydro-lyase | (2R)-2,3-dihydroxy-3-methylbutanoate → H2O + 3-Methyl-2-oxobutanoate | cytosol | 4.2.1.9 | k141_51494_275_1129 | -